Sulfur relay system - Acinetobacter baumannii AbH12O-A2
KEGG pathway abk04122
Organism: Acinetobacter baumannii AbH12O-A2 (Prokaryotes > Bacteria > other Gammaproteobacteria > Acinetobacter)
Projected from a reference pathway through KEGG orthologs, so not all of it need apply to this organism.
Class: Genetic Information Processing > Folding, sorting and degradation

Interactions and regulation (reference wiring, genes placed by orthology)
LX00_08240 [iscS] activates LX00_18270 [TST].
LX00_08240 [iscS] activates LX00_12250 [tusA]/LX00_01965 [tusA].
LX00_12250 [tusA]/LX00_01965 [tusA] activates LX00_10945 [tusD].
LX00_10945 [tusD] activates LX00_10960 [tusE].
LX00_10960 [tusE] activates mnmA by binding.
LX00_08240 [iscS] activates LX00_11600 [moeB].

Genes
LX00_08240: cysteine desulfurase [K04487; EC 2.8.1.7]
LX00_18270: thiosulfate sulfurtransferase [K01011; EC 2.8.1.1, 2.8.1.2]
LX00_12250: oxidoreductase [K04085; EC 2.8.1.-]
LX00_01965: SirA-like protein [K04085; EC 2.8.1.-]
LX00_10945: sulfur oxidoreductase [K07235; EC 2.8.1.-]
LX00_10960: sulfite reductase [K11179; EC 2.8.1.-]
mnmA (LX00_13320): tRNA 2-thiouridylase [K00566; EC 2.8.1.13]
LX00_10990: molybdenum cofactor biosynthesis protein MoaE [K03635; EC 2.8.1.12]
LX00_11000: molybdenum cofactor biosynthesis protein MoeA [K03639; EC 4.1.99.22]
LX00_11600: molybdopterin biosynthesis protein [K21029; EC 2.7.7.80]
LX00_12265: thiamine biosynthesis protein ThiF [K03154]
LX00_09275: thiamine biosynthesis protein ThiF [K03154]
